A KEGG organism pathway
Organism: Vibrio anguillarum 775 (Prokaryotes > Bacteria > other Gammaproteobacteria > Vibrio)
Projected from a reference pathway through KEGG orthologs, so not all of it need apply to this organism.

Reaction sequence 1:
1. Pantothenate => D-4'-Phosphopantothenate. ATP + Pantothenate <=> ADP + D-4'-Phosphopantothenate (R03018, EC 2.7.1.33). Catalysed by type I pantothenate kinase: VAA_00047.
2. D-4'-Phosphopantothenate => (R)-4'-Phosphopantothenoyl-L-cysteine. CTP + D-4'-Phosphopantothenate + L-Cysteine <=> CMP + Diphosphate + (R)-4'-Phosphopantothenoyl-L-cysteine (R04231, EC 6.3.2.5). Catalysed by phosphopantothenoylcysteine decarboxylase / phosphopantothenate---cysteine ligase: VAA_02454.
3. (R)-4'-Phosphopantothenoyl-L-cysteine => Pantetheine 4'-phosphate. (R)-4'-Phosphopantothenoyl-L-cysteine <=> Pantetheine 4'-phosphate + CO2 (R03269, EC 4.1.1.36). Catalysed by phosphopantothenoylcysteine decarboxylase / phosphopantothenate---cysteine ligase: VAA_02454.
4. Pantetheine 4'-phosphate <=> Dephospho-CoA. ATP + Pantetheine 4'-phosphate <=> Diphosphate + Dephospho-CoA (R03035, EC 2.7.7.3). Catalysed by pantetheine-phosphate adenylyltransferase: VAA_02460.
5. Dephospho-CoA => CoA. ATP + Dephospho-CoA <=> ADP + CoA (R00130, EC 2.7.1.24). Catalysed by dephospho-CoA kinase: VAA_00727.

Reaction sequence 2:
1. L-Valine <=> 3-Methyl-2-oxobutanoic acid. L-Valine + 2-Oxoglutarate <=> 3-Methyl-2-oxobutanoic acid + L-Glutamate (R01214, EC 2.6.1.42). Catalysed by branched-chain amino acid aminotransferase: VAA_00867.
2. 3-Methyl-2-oxobutanoic acid => 2-Dehydropantoate. 5,10-Methylenetetrahydrofolate + 3-Methyl-2-oxobutanoic acid + H2O <=> Tetrahydrofolate + 2-Dehydropantoate (R01226, EC 2.1.2.11). Catalysed by 3-methyl-2-oxobutanoate hydroxymethyltransferase: VAA_00751.
3. 2-Dehydropantoate <=> (R)-Pantoate. (R)-Pantoate + NADP+ <=> 2-Dehydropantoate + NADPH + H+ (R02472, EC 1.1.1.169). Catalysed by 2-dehydropantoate 2-reductase: VAA_03626.
4. New starting compound: L-Aspartate => beta-Alanine. L-Aspartate <=> beta-Alanine + CO2 (R00489, EC 4.1.1.11, 4.1.1.15). Catalysed by glutamate decarboxylase: VAA_02218.
5. (R)-Pantoate + beta-Alanine => Pantothenate. ATP + (R)-Pantoate + beta-Alanine <=> AMP + Diphosphate + Pantothenate (R02473, EC 6.3.2.1). Catalysed by pantoate--beta-alanine ligase: VAA_00750.

Further reactions:
  Pantetheine 4'-phosphate <=> Dephospho-CoA. Dephospho-CoA + H2O <=> Pantetheine 4'-phosphate + AMP (R03036, EC 3.6.1.9). Catalysed by nucleoside triphosphate diphosphatase: VAA_03766.
  CoA + Apo-[acyl-carrier protein] => Acyl-carrier protein + Adenosine 3',5'-bisphosphate. CoA + Apo-[acyl-carrier protein] <=> Adenosine 3',5'-bisphosphate + Acyl-carrier protein (R01625, EC 2.7.8.7). Catalysed by holo-[acyl-carrier protein] synthase: VAA_03771.
  Pyruvate => (S)-2-Acetolactate. (S)-2-Acetolactate + CO2 <=> 2 Pyruvate (R00226, EC 2.2.1.6). Catalysed by acetolactate synthase I/II/III large subunit: VAA_03796, VAA_02491, VAA_01316, VAA_00870; acetolactate synthase I/III small subunit: VAA_03795; acetolactate synthase II small subunit: VAA_00869.
  (S)-2-Acetolactate => (R)-2,3-Dihydroxy-3-methylbutanoate. (R)-2,3-Dihydroxy-3-methylbutanoate + NADP+ <=> (S)-2-Acetolactate + NADPH + H+ (R04439, EC 1.1.1.86). Catalysed by ketol-acid reductoisomerase: VAA_00586.
  (R)-2,3-Dihydroxy-3-methylbutanoate => 3-Methyl-2-oxobutanoic acid. (R)-2,3-Dihydroxy-3-methylbutanoate <=> 3-Methyl-2-oxobutanoic acid + H2O (R04441, EC 4.2.1.9). Catalysed by dihydroxy-acid dehydratase: VAA_00866.
  Pantetheine => Pantetheine 4'-phosphate. ATP + Pantetheine <=> ADP + Pantetheine 4'-phosphate (R02971, EC 2.7.1.33). Catalysed by type I pantothenate kinase: VAA_00047.
  N-((R)-Pantothenoyl)-L-cysteine => (R)-4'-Phosphopantothenoyl-L-cysteine. ATP + N-((R)-Pantothenoyl)-L-cysteine <=> ADP + (R)-4'-Phosphopantothenoyl-L-cysteine (R04391, EC 2.7.1.33). Catalysed by type I pantothenate kinase: VAA_00047.

The pathway described above: Pantothenate and CoA biosynthesis - Vibrio anguillarum 775
KEGG pathway van00770
Class: Metabolism > Metabolism of cofactors and vitamins

Modules complete in this genome:
  Valine/isoleucine biosynthesis, pyruvate => valine / 2-oxobutanoate => isoleucine (M00019)
  Coenzyme A biosynthesis, pantothenate => CoA (M00120)
